Phospholipid Biosynthesis CL(15:1(11Z)/15:1(11Z)/20:0/22:1(11Z)) (PW761132)

Organism: Escherichia coli
Category: Metabolic

Summary
Phospholipids are membrane components in E. coli. The major phospholipids of E. coli are phosphatidylethanolamine, phosphatidylglycerol and cardiolipin. All phospholipids contain sn-glycerol-3-phosphate esterified with fatty acids at the sn-1 and sn-2 positions. The reaction starts from a glycerone phosphate (dihydroxyacetone phosphate) produced in glycolysis. The glycerone phosphate is transformed to a sn-glycerol 3-phosphate (glycerol 3 phosphate) by NADPH driven glycerol-3-phosphate dehydrogenase. Sn-glycerol 3-phosphate is transformed to a 1-acyl-sn-glycerol 3-phosphate(1-oleyl-2-lyso-phosphatidate , 1-palmitoylglycerol 3-phosphate , 1-stearoyl-sn-glycerol 3-phosphate). This can be achieve by a sn-glycerol-3-phosphate 1-0-acyltransferase that interacts either with a long-chain acyl-CoA or with an acyl-[acp]. The 1-acyl-sn-glycerol 3-phosphate is transformed into a 1,2-diacyl-sn-glycerol 3-phosphate through a 1-acylglycerol-3-phosphate O-acyltransferase. This compound is then converted into a CPD-diacylglycerol through a CTP (phosphatidate cytididyltransferase. CPD-diacylglycerol can be transformed either to a L-1-phosphatidylserine or a L-1-phosphatidylglycerol-phosphate through a phosphatidylserine synthase or a phosphatidylglycerophosphate synthase respectively. The L-1-phosphatidylserine transforms into L-1-phosphatidylethanolamine through a phosphatidylserine decarboxylase, o the other hand L-1-phosphatidylglycerol-phosphate gets transformed into a L-1-phosphatidyl-glycerol through a phosphatidylglycerophosphatase. These 2 products combines produce a cardiolipin and a ethanolamine. The L-1 phosphatidyl-glycerol can also interact with cardiolipin synthase resulting in a glycerol and a cardiolipin.

References
PMID 26443744